AGORA2 Salmonella enterica subsp enterica serovar Enteritidis str 640631: Sphingolipid metabolism
Organism: Salmonella enterica subsp enterica serovar Enteritidis str 640631
8 reactions and 7 genes.

reaction | equation | compartment | EC | gene rule | PMID
N-Acetyl-D-galactosaminyl-(N-acetylneuraminyl)-D-galactosyl-D-glucosylceramide Hydrolase | N-Acetyl-D-galactosaminyl-1,4-beta-N-acetylneuraminyl-2,3-alpha-D- galactosyl-1,4-beta-D-glucosylceramide + H2O ⇌ N-acetylneuraminate + GA2 | cytosol | - | SEEE0631_RS39480 or WP_000871548.1 | -
(N-Acetylneuraminyl)-D-galactosyl-D-glucosylceramide hydrolase | beta-D-Galactosyl-1,4-beta-D-glucosylceramide + N-acetylneuraminate ⇌ alpha-N-acetylneuraminosyl-(2->3)-beta-D-galactosyl-(1->4)-beta-D-glucosylceramide(1-) + H2O | cytosol | - | SEEE0631_RS39480 or WP_000871548.1 | -
Sialidase, Cytosol (Neu2) | N-acetylneuraminosyl-D-galactosyl-N-acetyl-D-galactosaminyl-(N-acetylneuraminosyl)-D-galactosyl-D-glucosylceramide dianion + H2O → N-acetylneuraminate + ganglioside GM1 | cytosol | - | WP_000871548.1 or SEEE0631_RS39480 | -
Serine C-Palmitoyltransferase | H+ + Palmitoyl-CoA (n-C16:0CoA) + L-serine → (2S)-1-hydroxy-3-oxooctadecan-2-aminium + CO2 + CoA | cytosol | 2.3.1.50 | WP_000149710.1 | -
S-Adenosyl-L-Methionine:Methylethanolamine Phosphate N-Methyltransferase | N-methylethanolaminium phosphate(1-) + S-Adenosyl-L-methionine ⇌ Phosphodimethylethanolamine + S-Adenosyl-L-homocysteine + 2 H+ | cytosol | 2.1.1.103 | WP_000138962.1 | -
S-Adenosyl-L-Methionine:Phosphodimethylethanolamine N-Methyltransferase | Phosphodimethylethanolamine + S-Adenosyl-L-methionine ⇌ S-Adenosyl-L-homocysteine + choline phosphate(1-) | cytosol | 2.1.1.103 | WP_000138962.1 | -
Sphingomyelin Phosphodiesterase | H2O + sphingomyelin betaine → choline phosphate(1-) + N-acylsphingosine + H+ | cytosol | 3.1.4.12 | SEEE0631_RS28445 or WP_000589389.1 | -
Sphingomyelin Synthase (Homo Sapiens) | N-acylsphingosine + Phosphatidylcholine → diglyceride + sphingomyelin betaine | cytosol | - | WP_000458887.1 | -